Cardiolipin Biosynthesis CL(18:0/16:1(9Z)/16:1(9Z)/18:1(11Z)) (SMP0093440, PW094461)

Organism: Rattus norvegicus
Category: Metabolic

Description
Cardiolipin (CL) is an important component of the inner mitochondrial membrane where it constitutes about 20% of the total lipid composition. It is essential for the optimal function of numerous enzymes that are involved in mitochondrial energy metabolism (Wikipedia). Cardiolipin biosynthesis occurs mainly in the mitochondria, but there also exists an alternative synthesis route for CDP-diacylglycerol that takes place in the endoplasmic reticulum. This second route may supplement this pathway. All membrane-localized enzymes are coloured dark green in the image. First, dihydroxyacetone phosphate (or glycerone phosphate) from glycolysis is used by the cytosolic enzyme glycerol-3-phosphate dehydrogenase [NAD(+)] to synthesize sn-glycerol 3-phosphate. Second, the mitochondrial outer membrane enzyme glycerol-3-phosphate acyltransferase esterifies an acyl-group to the sn-1 position of sn-glycerol 3-phosphate to form 1-acyl-sn-glycerol 3-phosphate (lysophosphatidic acid or LPA). Third, the enzyme 1-acyl-sn-glycerol-3-phosphate acyltransferase converts LPA into phosphatidic acid (PA or 1,2-diacyl-sn-glycerol 3-phosphate) by esterifying an acyl-group to the sn-2 position of the glycerol backbone. PA is then transferred to the inner mitochondrial membrane to continue cardiolipin synthesis. Fourth, magnesium-dependent phosphatidate cytidylyltransferase catalyzes the conversion of PA into CDP-diacylglycerol. Fifth, CDP-diacylglycerol--glycerol-3-phosphate 3-phosphatidyltransferase synthesizes phosphatidylglycerophosphate (PGP). Sixth, phosphatidylglycerophosphatase and protein-tyrosine phosphatase dephosphorylates PGP to form phosphatidylglycerol (PG). Last, cardiolipin synthase catalyzes the synthesis of cardiolipin by transferring a phosphatidyl group from a second CDP-diacylglycerol to PG. It requires a divalent metal cation cofactor.

Reactions and transport
1. NADH + Dihydroxyacetone phosphate + Hydrogen Ion => NAD + Glycerol 3-phosphate; catalyst: Glycerol-3-phosphate dehydrogenase [NAD(+)], cytoplasmic (Gpd1l)
2. Stearoyl-CoA + Glycerol 3-phosphate => Coenzyme A + LPA(18:0/0:0); catalyst: Glycerol-3-phosphate acyltransferase 2, mitochondrial (Gpat2)
3. LPA(18:0/0:0) + Palmitoleyl-CoA => Coenzyme A + PA(18:0/16:1(9Z)); catalyst: 1-acylglycerol-3-phosphate O-acyltransferase 1
4. Transport: PA(18:0/16:1(9Z)) [Mitochondrial Outer Membrane] => PA(18:0/16:1(9Z)) [Mitochondrial Inner Membrane]
5. Cytidine triphosphate + PA(18:0/16:1(9Z)) => Pyrophosphate + CDP-DG(18:0/16:1(9Z)); catalyst: Phosphatidate cytidylyltransferase (Cds2); EC 2.7.7.41
6. CDP-DG(18:0/16:1(9Z)) + Glycerol 3-phosphate => Cytidine monophosphate + PGP(18:0/16:1(9Z)); catalyst: CDP-diacylglycerol--glycerol-3-phosphate 3-phosphatidyltransferase (Pgs1); EC 2.7.8.5
7. Water + PGP(18:0/16:1(9Z)) => PG(18:0/16:1(9Z)) + Phosphate; catalyst: Phosphatidylglycerophosphatase and protein-tyrosine phosphatase 1 (Ptpmt1)
8. CDP-DG(16:1(9Z)/18:1(11Z)) + PG(18:0/16:1(9Z)) => Cytidine monophosphate + CL(18:0/16:1(9Z)/16:1(9Z)/18:1(11Z)); catalyst: Cardiolipin synthase (CMP-forming) (Crls1)

Linked pathways
Glycolysis via Dihydroxyacetone phosphate

Proteins
Phosphatidate cytidylyltransferase (Cds2, G3V8W2); Phosphatidylglycerophosphatase and protein-tyrosine phosphatase 1 (Ptpmt1, G3V7B6); CDP-diacylglycerol--glycerol-3-phosphate 3-phosphatidyltransferase (Pgs1, D4A5W8); Cardiolipin synthase (CMP-forming) (Crls1, Q5U2V5); Glycerol-3-phosphate dehydrogenase [NAD(+)] (Gpd1l, D3ZAP9); Glycerol-3-phosphate acyltransferase 2, mitochondrial (Gpat2, D3ZI76); 1-acylglycerol-3-phosphate O-acyltransferase 1

Metabolites
CDP-DG(16:1(9Z)/18:1(11Z)); CDP-DG(18:0/16:1(9Z)); CL(18:0/16:1(9Z)/16:1(9Z)/18:1(11Z)); Coenzyme A; Cytidine monophosphate; Cytidine triphosphate; Dihydroxyacetone phosphate; Glycerol 3-phosphate; Hydrogen Ion; LPA(18:0/0:0); NAD; NADH; PA(18:0/16:1(9Z)); PG(18:0/16:1(9Z)); PGP(18:0/16:1(9Z)); Palmitoleyl-CoA; Phosphate; Pyrophosphate; Stearoyl-CoA; Water